Organism: Saccharomyces cerevisiae S288C
Source: YMDB

Proteins
Diacylglycerol O-acyltransferase 1 (DGA1, YOR245C, Q08650); Probable 1-acyl-sn-glycerol-3-phosphate acyltransferase (SLC1, YDL052C, P33333); Glycerol-3-phosphate O-acyltransferase 1 (GPT1, YBL011W, P32784); Glycerol-3-phosphate O-acyltransferase 2 (GPT2, YKR067W, P36148); Lysophospholipid acyltransferase (ALE1, YOR175C, Q08548); CTP-dependent diacylglycerol kinase 1 (DGK1, YOR311C, Q12382); Sterol esterase TGL1 (TGL1, YKL140W, P34163); Lipase 2 (TGL2, YDR058C, P54857); Lipase 3 (TGL3, YMR313C, P40308); Lipase 5 (TGL5, YOR081C, Q12043); Lipase 4 (TGL4, YKR089C, P36165); Monoglyceride lipase (YJU3, YKL094W, P28321); Phosphatidic acid phosphohydrolase 1 (PAH1, YMR165C, P32567); Lysophosphatidic acid:oleoyl-CoA acyltransferase 1 (LOA1, YPR139C, Q06508)

Metabolites
Coenzyme A; CDP; Palmitic acid; Glycerol 3-phosphate; Cytidine triphosphate; Glycerol; cerotic acid; hydron; water; phosphate; PA(16:0/16:1(9Z)); DG(12:0/12:0/0:0); LPA(12:0/0:0); PA(12:0/12:0); TG(12:0/12:0/22:1(13Z)); MG(22:1(13Z)/0:0/0:0)

Reactions of these enzymes among the pathway's metabolites
1. DG(12:0/12:0/0:0) + Cytidine triphosphate => PA(12:0/12:0) + Hydrogen Ion + CDP; enzyme: CTP-dependent diacylglycerol kinase 1 (DGK1)
2. PA(12:0/12:0) + Water => DG(12:0/12:0/0:0) + Phosphate; enzyme: Phosphatidic acid phosphohydrolase 1 (PAH1)
3. DG(12:0/12:0/0:0) + water => hydron + Palmitic acid + MG(22:1(13Z)/0:0/0:0); enzyme: Lipase 3 (TGL3)
4. MG(22:1(13Z)/0:0/0:0) + water => Palmitic acid + hydron + Glycerol; enzyme: Monoglyceride lipase (YJU3)

Pathway: Triacylglycerol metabolism TG(12:0/12:0/22:1(13Z)) (PW007718)